# Metabolic pathways - Limimaricola variabilis (part 5 of 9)
KEGG pathway lvr01100
Organism: Limimaricola variabilis (Prokaryotes > Bacteria > Alphaproteobacteria > Limimaricola)
The steps and any description are KEGG's general ones. This genome's genes are matched to them by orthology.

Phenylacetate degradation, phenylaxetate => acetyl-CoA/succinyl-CoA (module M00878, partly present):
3) 2-(1,2-Epoxy-1,2-dihydrophenyl)acetyl-CoA <=> 2-Oxepin-2(3H)-ylideneacetyl-CoA (R09837, EC 5.3.3.18). Catalysed by 2-(1,2-epoxy-1,2-dihydrophenyl)acetyl-CoA isomerase: paaG (T8T21_00390), T8T21_01220.
4) 2-Oxepin-2(3H)-ylideneacetyl-CoA <=> 3-Oxo-5,6-dehydrosuberyl-CoA semialdehyde. 2-Oxepin-2(3H)-ylideneacetyl-CoA + H2O <=> 3-Oxo-5,6-dehydrosuberyl-CoA semialdehyde (R09836, EC 3.3.2.12). Catalysed by oxepin-CoA hydrolase / 3-oxo-5,6-dehydrosuberyl-CoA semialdehyde dehydrogenase: paaZ (T8T21_00345).
5) 3-Oxo-5,6-dehydrosuberyl-CoA semialdehyde <=> 3-Oxo-5,6-dehydrosuberyl-CoA. 3-Oxo-5,6-dehydrosuberyl-CoA semialdehyde + NADP+ + H2O <=> 3-Oxo-5,6-dehydrosuberyl-CoA + NADPH + H+ (R09820, EC 1.2.1.91). Catalysed by oxepin-CoA hydrolase / 3-oxo-5,6-dehydrosuberyl-CoA semialdehyde dehydrogenase: paaZ.
6) 3-Oxo-5,6-dehydrosuberyl-CoA <=> 5-Carboxy-2-pentenoyl-CoA. 3-Oxo-5,6-dehydrosuberyl-CoA + CoA <=> 5-Carboxy-2-pentenoyl-CoA + Acetyl-CoA (R09839, EC 2.3.1.223). Catalysed by 2-(1,2-epoxy-1,2-dihydrophenyl)acetyl-CoA isomerase: paaG, T8T21_01220.
7) 5-Carboxy-2-pentenoyl-CoA <=> (3S)-3-Hydroxyadipyl-CoA. 5-Carboxy-2-pentenoyl-CoA + H2O <=> (3S)-3-Hydroxyadipyl-CoA (R06942, EC 4.2.1.17). Catalysed by 3-hydroxyacyl-CoA dehydrogenase / enoyl-CoA hydratase / 3-hydroxybutyryl-CoA epimerase: T8T21_00090.
8) (3S)-3-Hydroxyadipyl-CoA <=> 3-Oxoadipyl-CoA. (3S)-3-Hydroxyadipyl-CoA + NAD+ <=> 3-Oxoadipyl-CoA + NADH + H+ (R06941, EC 1.1.1.157, 1.1.1.35). Catalysed by 3-hydroxybutyryl-CoA dehydrogenase: T8T21_13305, T8T21_19980; 3-hydroxyacyl-CoA dehydrogenase / enoyl-CoA hydratase / 3-hydroxybutyryl-CoA epimerase: T8T21_00090.
9) 3-Oxoadipyl-CoA <=> Succinyl-CoA. Reaction R00829. No gene is listed for this step.

Methionine biosynthesis, aspartate => homoserine => methionine (module M00017, partly present):
1) L-Aspartate <=> 4-Phospho-L-aspartate. Reaction R00480 (T8T21_06965), as in step 1 of module M00016.
2) 4-Phospho-L-aspartate <=> L-Aspartate 4-semialdehyde. Reaction R02291 (T8T21_11500), as in step 2 of module M00016.
3) L-Aspartate 4-semialdehyde <=> L-Homoserine. L-Homoserine + NAD+ <=> L-Aspartate 4-semialdehyde + NADH + H+ (R01773, EC 1.1.1.3). Catalysed by homoserine dehydrogenase: T8T21_14010. Alternatively: L-Homoserine + NADP+ <=> L-Aspartate 4-semialdehyde + NADPH + H+ (R01775, EC 1.1.1.3). Catalysed by homoserine dehydrogenase: T8T21_14010.
4) L-Homoserine <=> O-Succinyl-L-homoserine. Succinyl-CoA + L-Homoserine <=> CoA + O-Succinyl-L-homoserine (R01777, EC 2.3.1.46). Catalysed by homoserine O-succinyltransferase/O-acetyltransferase: metA (T8T21_03670).
5) O-Succinyl-L-homoserine <=> L-Cystathionine. Reaction R03260. No gene is listed for this step.
6) From the product of step 3: L-Homoserine <=> O-Phospho-L-homoserine. Reaction R01771. No gene is listed for this step.
7) O-Phospho-L-homoserine <=> L-Cystathionine. Reaction R13363. No gene is listed for this step.
8) L-Cystathionine <=> L-Homocysteine. L-Cystathionine + H2O <=> L-Homocysteine + Ammonia + Pyruvate (R01286, EC 4.4.1.13). Catalysed by cysteine-S-conjugate beta-lyase: T8T21_12085.
9) L-Homocysteine <=> L-Methionine. 5-Methyltetrahydrofolate + L-Homocysteine <=> Tetrahydrofolate + L-Methionine (R00946, EC 2.1.1.13). Catalysed by 5-methyltetrahydrofolate--homocysteine methyltransferase: bmt (T8T21_04760), T8T21_04995.

Ethylmalonyl pathway (module M00373, partly present):
1) Acetyl-CoA <=> Acetoacetyl-CoA. Reaction R00238 (T8T21_00100, T8T21_01725, T8T21_12950, T8T21_19315), as in step 28 of module M00087.
2) Acetoacetyl-CoA <=> (R)-3-Hydroxybutanoyl-CoA. (R)-3-Hydroxybutanoyl-CoA + NADP+ <=> Acetoacetyl-CoA + NADPH + H+ (R01977, EC 1.1.1.36). Catalysed by acetoacetyl-CoA reductase: phbB (T8T21_12960).
3) (R)-3-Hydroxybutanoyl-CoA <=> Crotonoyl-CoA. Reaction R03027. No gene is listed for this step.
4) Crotonoyl-CoA <=> (2S)-Ethylmalonyl-CoA. Reaction R09291. No gene is listed for this step.
5) (2S)-Ethylmalonyl-CoA <=> (2R)-Ethylmalonyl-CoA (R09979, EC 5.1.99.1). Catalysed by methylmalonyl-CoA/ethylmalonyl-CoA epimerase: mce.
6) (2R)-Ethylmalonyl-CoA <=> (2S)-Methylsuccinyl-CoA. Reaction R09292. No gene is listed for this step.
7) (2S)-Methylsuccinyl-CoA <=> 2-Methylfumaryl-CoA. Reaction R09293. No gene is listed for this step.
8) 2-Methylfumaryl-CoA <=> L-erythro-3-Methylmalyl-CoA. Reaction R05076. No gene is listed for this step.
9) L-erythro-3-Methylmalyl-CoA <=> Propanoyl-CoA + Glyoxylate. Reaction R00934. No gene is listed for this step.
10) Glyoxylate <=> L-Malyl-CoA. Reaction R00473. No gene is listed for this step.
11) L-Malyl-CoA <=> (S)-Malate. Reaction R10612 (T8T21_09445), as in step 5 of module M00012.
12) From the product of step 9: Propanoyl-CoA <=> (S)-Methylmalonyl-CoA. Reaction R01859 (T8T21_15060, T8T21_15055), as in step 1 of module M00741.
13) (S)-Methylmalonyl-CoA <=> (R)-Methylmalonyl-CoA. Reaction R02765 (mce), as in step 2 of module M00741.
14) (R)-Methylmalonyl-CoA <=> Succinyl-CoA. Reaction R00833 (scpA), as in step 3 of module M00741.

De novo pyrimidine biosynthesis, glutamine (+ PRPP) => UMP (module M00051, partly present):
1) L-Glutamine <=> Carbamoyl phosphate. 2 ATP + L-Glutamine + HCO3- + H2O <=> 2 ADP + Orthophosphate + L-Glutamate + Carbamoyl phosphate (R00575, EC 6.3.5.5). Catalysed by carbamoyl-phosphate synthase large subunit: carB (T8T21_15585); carbamoyl-phosphate synthase small subunit: carA (T8T21_07415).
2) Carbamoyl phosphate <=> N-Carbamoyl-L-aspartate. Carbamoyl phosphate + L-Aspartate <=> Orthophosphate + N-Carbamoyl-L-aspartate (R01397, EC 2.1.3.2). Catalysed by aspartate carbamoyltransferase catalytic subunit: T8T21_13165.
3) N-Carbamoyl-L-aspartate <=> (S)-Dihydroorotate. (S)-Dihydroorotate + H2O <=> N-Carbamoyl-L-aspartate (R01993, EC 3.5.2.3). Catalysed by dihydroorotase: pyrC (T8T21_00540), pyrC (T8T21_13160).
4) (S)-Dihydroorotate <=> Orotate. (S)-Dihydroorotate + Quinone <=> Orotate + Hydroquinone (R01868, EC 1.3.5.2). Catalysed by dihydroorotate dehydrogenase: T8T21_00145.
5) Orotate + 5-Phospho-alpha-D-ribose 1-diphosphate <=> Orotidine 5'-phosphate. Orotidine 5'-phosphate + Diphosphate <=> Orotate + 5-Phospho-alpha-D-ribose 1-diphosphate (R01870, EC 2.4.2.10). Catalysed by orotate phosphoribosyltransferase: T8T21_00535.
6) Orotidine 5'-phosphate <=> UMP. Orotidine 5'-phosphate <=> UMP + CO2 (R00965, EC 4.1.1.23). Catalysed by orotidine-5'-phosphate decarboxylase: pyrF (T8T21_10070).

Leucine degradation, leucine => acetoacetate + acetyl-CoA (module M00036, partly present):
1) L-Leucine <=> 4-Methyl-2-oxopentanoate. L-Leucine + 2-Oxoglutarate <=> 4-Methyl-2-oxopentanoate + L-Glutamate (R01090, EC 2.6.1.42). Catalysed by branched-chain amino acid aminotransferase: T8T21_10705.
2) 4-Methyl-2-oxopentanoate + Enzyme N6-(lipoyl)lysine => [Dihydrolipoyllysine-residue (2-methylpropanoyl)transferase] S-(3-methylbutanoyl)dihydrolipoyllysine. Reaction R07601 then R07602. No gene is listed for this step.
3) [Dihydrolipoyllysine-residue (2-methylpropanoyl)transferase] S-(3-methylbutanoyl)dihydrolipoyllysine <=> 3-Methylbutanoyl-CoA + Enzyme N6-(dihydrolipoyl)lysine. Reaction R04097. No gene is listed for this step.
4) Enzyme N6-(dihydrolipoyl)lysine <=> Enzyme N6-(lipoyl)lysine. Reaction R07618 (lpdA), as in step 6 of module M00009.
5) From the product of step 3: 3-Methylbutanoyl-CoA <=> 3-Methylcrotonyl-CoA. 3-Methylbutanoyl-CoA + FAD <=> 3-Methylcrotonyl-CoA + FADH2 (R04095, EC 1.3.8.4, 1.3.8.7). Catalysed by acyl-CoA dehydrogenase: T8T21_01595, T8T21_02565, T8T21_17995; isovaleryl-CoA dehydrogenase: T8T21_14300.
6) 3-Methylcrotonyl-CoA <=> 3-Methylglutaconyl-CoA. ATP + 3-Methylcrotonyl-CoA + HCO3- <=> ADP + Orthophosphate + 3-Methylglutaconyl-CoA (R04138, EC 6.4.1.4). Catalysed by 3-methylcrotonyl-CoA carboxylase alpha subunit: T8T21_14315; 3-methylcrotonyl-CoA carboxylase beta subunit: T8T21_14305.
7) 3-Methylglutaconyl-CoA <=> (S)-3-Hydroxy-3-methylglutaryl-CoA. (S)-3-Hydroxy-3-methylglutaryl-CoA <=> 3-Methylglutaconyl-CoA + H2O (R02085, EC 4.2.1.18). Catalysed by methylglutaconyl-CoA hydratase: T8T21_14325.
8) (S)-3-Hydroxy-3-methylglutaryl-CoA <=> Acetoacetate. (S)-3-Hydroxy-3-methylglutaryl-CoA <=> Acetyl-CoA + Acetoacetate (R01360, EC 4.1.3.4). Catalysed by hydroxymethylglutaryl-CoA lyase: T8T21_14320.

F420 biosynthesis, archaea (module M00378, partly present):
1) 5-Amino-6-(1-D-ribitylamino)uracil <=> 5-Amino-5-(4-hydroxybenzyl)-6-(D-ribitylimino)-5,6-dihydrouracil. 5-Amino-6-(1-D-ribitylamino)uracil + L-Tyrosine + S-Adenosyl-L-methionine <=> 5-Amino-5-(4-hydroxybenzyl)-6-(D-ribitylimino)-5,6-dihydrouracil + Iminoglycine + L-Methionine + 5'-Deoxyadenosine (R12161, EC 2.5.1.147). Catalysed by FO synthase: cofH (T8T21_15005), cofG (T8T21_15010).
2) 5-Amino-5-(4-hydroxybenzyl)-6-(D-ribitylimino)-5,6-dihydrouracil <=> 7,8-Didemethyl-8-hydroxy-5-deazariboflavin. 5-Amino-5-(4-hydroxybenzyl)-6-(D-ribitylimino)-5,6-dihydrouracil + S-Adenosyl-L-methionine <=> 7,8-Didemethyl-8-hydroxy-5-deazariboflavin + Ammonia + L-Methionine + 5'-Deoxyadenosine (R12162, EC 4.3.1.32). Catalysed by FO synthase: cofH, cofG.
3) New starting compound: (2S)-2-Phospholactate <=> (2S)-Lactyl-2-diphospho-5'-guanosine. (2S)-2-Phospholactate + GTP <=> (2S)-Lactyl-2-diphospho-5'-guanosine + Diphosphate (R09397, EC 2.7.7.68). Catalysed by 2-phospho-L-lactate/phosphoenolpyruvate guanylyltransferase: cofC (T8T21_14995).
4) (2S)-Lactyl-2-diphospho-5'-guanosine + 7,8-Didemethyl-8-hydroxy-5-deazariboflavin <=> Coenzyme F420-0. 7,8-Didemethyl-8-hydroxy-5-deazariboflavin + (2S)-Lactyl-2-diphospho-5'-guanosine <=> Coenzyme F420-0 + GMP (R09398, EC 2.7.8.28). Catalysed by LPPG:FO 2-phospho-L-lactate transferase: cofD (T8T21_15000).
5) Coenzyme F420-0 <=> Coenzyme F420-1. Coenzyme F420-0 + GTP + L-Glutamate <=> Coenzyme F420-1 + GDP + Orthophosphate (R09399, EC 6.3.2.31). Catalysed by coenzyme F420-0:L-glutamate ligase / coenzyme F420-1:gamma-L-glutamate ligase: cofE (T8T21_14990).
6) Coenzyme F420-1 <=> Coenzyme F420. Coenzyme F420-1 + GTP + L-Glutamate <=> Coenzyme F420 + GDP + Orthophosphate (R09400, EC 6.3.2.34). Catalysed by coenzyme F420-0:L-glutamate ligase / coenzyme F420-1:gamma-L-glutamate ligase: cofE.

Pyrimidine deoxyribonucleotide biosynthesis, UDP => dTTP (module M00938, partly present):
1) UDP <=> dUDP. Reaction R02018 (T8T21_09095), as in step 7 of module M00053.
2) dUDP <=> dUTP. Reaction R02331 (ndk), as in step 8 of module M00053.
3) dUTP <=> dUMP. dUTP + H2O <=> dUMP + Diphosphate (R02100, EC 3.6.1.23). Catalysed by dUTP diphosphatase: dut (T8T21_09240).
4) dUMP <=> dTMP. 5,10-Methylenetetrahydrofolate + dUMP + NADPH + H+ <=> Tetrahydrofolate + dTMP + NADP+ (R06613, EC 2.1.1.148). Catalysed by thymidylate synthase (FAD): thyX (T8T21_07675).
5) dTMP <=> dTDP. ATP + dTMP <=> ADP + dTDP (R02094, EC 2.7.4.9). Catalysed by dTMP kinase: tmk (T8T21_07335).
6) dTDP <=> dTTP. ATP + dTDP <=> ADP + dTTP (R02093, EC 2.7.4.6). Catalysed by nucleoside-diphosphate kinase: ndk.

Ubiquinone biosynthesis, prokaryotes, chorismate (+ polyprenyl-PP) => ubiquinol (module M00117, partly present):
1) Chorismate <=> 4-Hydroxybenzoate. Reaction R01302. No gene is listed for this step.
2) 4-Hydroxybenzoate + all-trans-Polyprenyl diphosphate <=> 4-Hydroxy-3-polyprenylbenzoate. all-trans-Polyprenyl diphosphate + 4-Hydroxybenzoate <=> 4-Hydroxy-3-polyprenylbenzoate + Diphosphate (R05000, EC 2.5.1.39). Catalysed by 4-hydroxybenzoate polyprenyltransferase: ubiA (T8T21_13130).
3) 4-Hydroxy-3-polyprenylbenzoate <=> 2-Polyprenylphenol. Reaction R04985. No gene is listed for this step.
4) 2-Polyprenylphenol <=> 2-Polyprenyl-6-hydroxyphenol. Reaction R08768. No gene is listed for this step.
5) 2-Polyprenyl-6-hydroxyphenol <=> 2-Polyprenyl-6-methoxyphenol. 2-Polyprenyl-6-hydroxyphenol + S-Adenosyl-L-methionine <=> 2-Polyprenyl-6-methoxyphenol + S-Adenosyl-L-homocysteine (R08769, EC 2.1.1.222). Catalysed by 2-polyprenyl-6-hydroxyphenyl methylase / 3-demethylubiquinone-9 3-methyltransferase: ubiG (T8T21_10985).
6) 2-Polyprenyl-6-methoxyphenol <=> 2-Methoxy-6-all-trans-polyprenyl-1,4-benzoquinol. 2-Polyprenyl-6-methoxyphenol + Oxygen <=> 2-Methoxy-6-all-trans-polyprenyl-1,4-benzoquinol + H2O (R12658, EC 1.14.13.-). Catalysed by 2-octaprenyl-6-methoxyphenol hydroxylase: T8T21_07435, T8T21_12150.
7) 2-Methoxy-6-all-trans-polyprenyl-1,4-benzoquinol <=> 5-Methoxy-2-methyl-3-(all-trans-polyprenyl)benzene-1,4-diol. S-Adenosyl-L-methionine + 2-Methoxy-6-all-trans-polyprenyl-1,4-benzoquinol <=> S-Adenosyl-L-homocysteine + 5-Methoxy-2-methyl-3-(all-trans-polyprenyl)benzene-1,4-diol (R09737, EC 2.1.1.201). Catalysed by demethylmenaquinone methyltransferase / 2-methoxy-6-polyprenyl-1,4-benzoquinol methylase: ubiE (T8T21_11185).
8) 5-Methoxy-2-methyl-3-(all-trans-polyprenyl)benzene-1,4-diol <=> 3-Demethylubiquinol. Reaction R12067. No gene is listed for this step.
9) 3-Demethylubiquinol <=> Ubiquinol. S-Adenosyl-L-methionine + 3-Demethylubiquinol <=> S-Adenosyl-L-homocysteine + Ubiquinol (R12657, EC 2.1.1.64). Catalysed by 2-polyprenyl-6-hydroxyphenyl methylase / 3-demethylubiquinone-9 3-methyltransferase: ubiG.

Pyridoxal phosphate biosynthesis, erythrose-4P => pyridoxal-P (module M00124, partly present):
1) D-Erythrose 4-phosphate <=> 4-Phospho-D-erythronate. Reaction R01825. No gene is listed for this step.
2) 4-Phospho-D-erythronate <=> 2-Oxo-3-hydroxy-4-phosphobutanoate. Reaction R04210. No gene is listed for this step.
3) 2-Oxo-3-hydroxy-4-phosphobutanoate <=> O-Phospho-4-hydroxy-L-threonine. O-Phospho-4-hydroxy-L-threonine + 2-Oxoglutarate <=> 2-Oxo-3-hydroxy-4-phosphobutanoate + L-Glutamate (R05085, EC 2.6.1.52). Catalysed by phosphoserine aminotransferase: T8T21_11665.
4) O-Phospho-4-hydroxy-L-threonine <=> 2-Amino-3-oxo-4-phosphonooxybutyrate. O-Phospho-4-hydroxy-L-threonine + NAD+ <=> 2-Amino-3-oxo-4-phosphonooxybutyrate + NADH + H+ (R05681, EC 1.1.1.262). Catalysed by 4-hydroxythreonine-4-phosphate dehydrogenase: pdxA (T8T21_03205).
5) 2-Amino-3-oxo-4-phosphonooxybutyrate <=> 3-Amino-2-oxopropyl phosphate. 2-Amino-3-oxo-4-phosphonooxybutyrate <=> 3-Amino-2-oxopropyl phosphate + CO2 (R07406, EC 1.1.1.262). Catalysed by 4-hydroxythreonine-4-phosphate dehydrogenase: pdxA.
6) 3-Amino-2-oxopropyl phosphate <=> Pyridoxine phosphate. 3-Amino-2-oxopropyl phosphate + 1-Deoxy-D-xylulose 5-phosphate <=> Pyridoxine phosphate + Orthophosphate + 2 H2O (R05838, EC 2.6.99.2). Catalysed by pyridoxine 5-phosphate synthase: T8T21_11920.
7) Pyridoxine phosphate <=> Pyridoxal phosphate. Pyridoxine phosphate + Oxygen <=> Hydrogen peroxide + Pyridoxal phosphate (R00278, EC 1.4.3.5). Catalysed by pyridoxamine 5'-phosphate oxidase: pdxH (T8T21_01320), T8T21_11785.

Betaine degradation, bacteria, betaine => pyruvate (module M00975, partly present):
1) Betaine <=> N,N-Dimethylglycine. Reaction R13016. No gene is listed for this step.
2) N,N-Dimethylglycine <=> Sarcosine. N,N-Dimethylglycine + Tetrahydrofolate + Electron-transferring flavoprotein <=> Sarcosine + 5,10-Methylenetetrahydrofolate + Reduced electron-transferring flavoprotein (R01565, EC 1.5.8.4). Catalysed by dimethylglycine dehydrogenase: T8T21_09175.
3) Sarcosine <=> Glycine. Sarcosine + H2O + Oxygen <=> Glycine + Formaldehyde + Hydrogen peroxide (R00610, EC 1.5.3.1). Catalysed by sarcosine oxidase, subunit alpha: T8T21_19025; sarcosine oxidase, subunit beta: T8T21_19035; sarcosine oxidase, subunit delta: T8T21_19030; sarcosine oxidase, subunit gamma: T8T21_19020. Alternatively: Sarcosine + Tetrahydrofolate + Oxygen <=> Glycine + 5,10-Methylenetetrahydrofolate + Hydrogen peroxide (R12967, EC 1.5.3.24). Catalysed by sarcosine oxidase, subunit alpha: T8T21_19025; sarcosine oxidase, subunit beta: T8T21_19035; sarcosine oxidase, subunit delta: T8T21_19030; sarcosine oxidase, subunit gamma: T8T21_19020.
4) Glycine <=> L-Serine. Reaction R00945 (glyA), as in step 1 of module M00140.
5) L-Serine <=> Pyruvate. L-Serine <=> Pyruvate + Ammonia (R00220, EC 4.3.1.17, 4.3.1.19). Catalysed by L-serine dehydratase: T8T21_19015; threonine dehydratase: T8T21_15510, T8T21_18625.

NAD biosynthesis, tryptophan => quinolinate => NAD (module M00912, partly present):
1) L-Tryptophan <=> L-Formylkynurenine. L-Tryptophan + Oxygen <=> L-Formylkynurenine (R00678, EC 1.13.11.11). Catalysed by tryptophan 2,3-dioxygenase: kynA (T8T21_01605).
2) L-Formylkynurenine <=> L-Kynurenine. Reaction R01959. No gene is listed for this step.
3) L-Kynurenine <=> 3-Hydroxy-L-kynurenine. Reaction R01960. No gene is listed for this step.
4) 3-Hydroxy-L-kynurenine <=> 3-Hydroxyanthranilate. 3-Hydroxy-L-kynurenine + H2O <=> 3-Hydroxyanthranilate + L-Alanine (R02668, EC 3.7.1.3). Catalysed by kynureninase: kynU (T8T21_06500).
5) 3-Hydroxyanthranilate <=> 2-Amino-3-carboxymuconate semialdehyde. Reaction R02665. No gene is listed for this step.
6) 2-Amino-3-carboxymuconate semialdehyde <=> Quinolinate. Quinolinate + H2O <=> 2-Amino-3-carboxymuconate semialdehyde (R04293). Non-enzymatic.
7) Quinolinate <=> Nicotinate D-ribonucleotide. Reaction R03348 (nadC), as in step 3 of module M00115.
8) Nicotinate D-ribonucleotide <=> Deamino-NAD+. Reaction R03005 (T8T21_15340), as in step 4 of module M00115.
9) Deamino-NAD+ <=> NAD+. Reaction R00257 (T8T21_01350), as in step 5 of module M00115.

Thiamine biosynthesis, prokaryotes, AIR (+ DXP/glycine) => TMP/TPP (module M00895, partly present):
1) Sulfur-carrier protein <=> Adenylyl-[sulfur-carrier protein]. Reaction R07459. No gene is listed for this step.
2) Adenylyl-[sulfur-carrier protein] <=> Thiocarboxy-[sulfur-carrier protein]. Reaction R07461. No gene is listed for this step.
3) New starting compound: Glycine <=> Iminoglycine. Glycine + Oxygen <=> Iminoglycine + Hydrogen peroxide (R07463, EC 1.4.3.19). Catalysed by glycine oxidase: T8T21_19280.
4) 1-Deoxy-D-xylulose 5-phosphate + Iminoglycine + Thiocarboxy-[sulfur-carrier protein] <=> 2-[(2R,5Z)-2-Carboxy-4-methylthiazol-5(2H)-ylidene]ethyl phosphate. 1-Deoxy-D-xylulose 5-phosphate + Iminoglycine + Thiocarboxy-[sulfur-carrier protein] <=> 2-[(2R,5Z)-2-Carboxy-4-methylthiazol-5(2H)-ylidene]ethyl phosphate + Sulfur-carrier protein + 2 H2O (R10247, EC 2.8.1.10). Catalysed by thiazole synthase: T8T21_19270.
5) 2-[(2R,5Z)-2-Carboxy-4-methylthiazol-5(2H)-ylidene]ethyl phosphate <=> 2-(2-Carboxy-4-methylthiazol-5-yl)ethyl phosphate. Reaction R09977. No gene is listed for this step.
6) New starting compound: Aminoimidazole ribotide <=> 4-Amino-2-methyl-5-(phosphooxymethyl)pyrimidine. Aminoimidazole ribotide + S-Adenosyl-L-methionine <=> 4-Amino-2-methyl-5-(phosphooxymethyl)pyrimidine + 5'-Deoxyadenosine + L-Methionine + Formate + CO (R03472, EC 4.1.99.17). Catalysed by phosphomethylpyrimidine synthase: thiC (T8T21_02100).
7) 4-Amino-2-methyl-5-(phosphooxymethyl)pyrimidine <=> 4-Amino-5-hydroxymethyl-2-methylpyrimidine diphosphate. ATP + 4-Amino-2-methyl-5-(phosphooxymethyl)pyrimidine <=> ADP + 4-Amino-5-hydroxymethyl-2-methylpyrimidine diphosphate (R04509, EC 2.7.4.7). Catalysed by hydroxymethylpyrimidine/phosphomethylpyrimidine kinase: thiD (T8T21_19285).
8) 4-Amino-5-hydroxymethyl-2-methylpyrimidine diphosphate + 2-(2-Carboxy-4-methylthiazol-5-yl)ethyl phosphate <=> Thiamin monophosphate. 4-Amino-5-hydroxymethyl-2-methylpyrimidine diphosphate + 2-(2-Carboxy-4-methylthiazol-5-yl)ethyl phosphate <=> Thiamin monophosphate + Diphosphate + CO2 (R10712, EC 2.5.1.3). Catalysed by thiamine-phosphate pyrophosphorylase: T8T21_04785, T8T21_19265.
9) Thiamin monophosphate <=> Thiamin diphosphate. Reaction R00617. No gene is listed for this step.

Methylcitrate cycle (module M00982, partly present):
1) Oxaloacetate + Propanoyl-CoA <=> 2-Methylcitrate. Reaction R00931. No gene is listed for this step.
2) 2-Methylcitrate <=> 2-Methyl-trans-aconitate. Reaction R11263. No gene is listed for this step.
3) 2-Methyl-trans-aconitate <=> (Z)-But-2-ene-1,2,3-tricarboxylate. Reaction R11264. No gene is listed for this step.
4) (Z)-But-2-ene-1,2,3-tricarboxylate <=> (2S,3R)-3-Hydroxybutane-1,2,3-tricarboxylate. (2S,3R)-3-Hydroxybutane-1,2,3-tricarboxylate <=> (Z)-But-2-ene-1,2,3-tricarboxylate + H2O (R04425, EC 4.2.1.99). Catalysed by aconitate hydratase A / 2-methylisocitrate dehydratase: acnA.
5) (2S,3R)-3-Hydroxybutane-1,2,3-tricarboxylate <=> Succinate. (2S,3R)-3-Hydroxybutane-1,2,3-tricarboxylate <=> Pyruvate + Succinate (R00409, EC 4.1.3.30). Catalysed by isocitrate/methylisocitrate lyase: T8T21_19300.
6) Succinate <=> Fumarate. Reaction R02164 (sdhA, T8T21_09410, sdhC, sdhD), as in step 8 of module M00009.
7) Fumarate <=> (S)-Malate. Reaction R01082 (T8T21_02605, fumC), as in step 9 of module M00009.
8) (S)-Malate <=> Oxaloacetate. Reaction R00342 (mdh), as in step 10 of module M00009.

Tyrosine degradation, tyrosine => homogentisate (module M00044, partly present):
1) L-Tyrosine <=> 3-(4-Hydroxyphenyl)pyruvate. L-Tyrosine + 2-Oxoglutarate <=> 3-(4-Hydroxyphenyl)pyruvate + L-Glutamate (R00734, EC 2.6.1.1, 2.6.1.57, 2.6.1.9). Catalysed by aspartate aminotransferase: T8T21_07710; aspartate aminotransferase: T8T21_06905; histidinol-phosphate aminotransferase: T8T21_07640, hisC; aromatic-amino-acid transaminase: T8T21_10265.
2) 3-(4-Hydroxyphenyl)pyruvate <=> Homogentisate. 3-(4-Hydroxyphenyl)pyruvate + Oxygen <=> Homogentisate + CO2 (R02521, EC 1.13.11.27). Catalysed by 4-hydroxyphenylpyruvate dioxygenase: hppD (T8T21_16400).
3) Homogentisate <=> 4-Maleylacetoacetate. Homogentisate + Oxygen <=> 4-Maleylacetoacetate (R02519, EC 1.13.11.5). Catalysed by homogentisate 1,2-dioxygenase: hmgA (T8T21_16385).
4) 4-Maleylacetoacetate <=> 4-Fumarylacetoacetate. Reaction R03181. No gene is listed for this step.
5) 4-Fumarylacetoacetate <=> Acetoacetate + Fumarate. Acetoacetate + Fumarate <=> 4-Fumarylacetoacetate + H2O (R01364, EC 3.7.1.2). Catalysed by fumarylacetoacetase: fahA (T8T21_16390).

Galactonate degradation, De Ley-Doudoroff pathway, galactonate => glycerate-3P (module M00552, partly present):
1) D-Galactonate <=> 2-Dehydro-3-deoxy-D-galactonate. Reaction R03033. No gene is listed for this step.
2) 2-Dehydro-3-deoxy-D-galactonate <=> 2-Dehydro-3-deoxy-6-phospho-D-galactonate. ATP + 2-Dehydro-3-deoxy-D-galactonate <=> ADP + 2-Dehydro-3-deoxy-6-phospho-D-galactonate (R03387, EC 2.7.1.58). Catalysed by 2-dehydro-3-deoxygalactonokinase: T8T21_14215.
3) 2-Dehydro-3-deoxy-6-phospho-D-galactonate <=> D-Glyceraldehyde 3-phosphate. 2-Dehydro-3-deoxy-6-phospho-D-galactonate <=> Pyruvate + D-Glyceraldehyde 3-phosphate (R01064, EC 4.1.2.21). Catalysed by 2-dehydro-3-deoxyphosphogalactonate aldolase: T8T21_14210.
4) D-Glyceraldehyde 3-phosphate <=> 3-Phospho-D-glyceroyl phosphate. Reaction R01061 (gap, T8T21_18640), as in step 5 of module M00003.
5) 3-Phospho-D-glyceroyl phosphate <=> 3-Phospho-D-glycerate. Reaction R01512 (T8T21_02915), as in step 4 of module M00003.

GABA (gamma-Aminobutyrate) shunt (module M00027, partly present):
1) L-Glutamate <=> 4-Aminobutanoate. Reaction R00261. No gene is listed for this step.
2) 4-Aminobutanoate <=> Succinate semialdehyde. 4-Aminobutanoate + Pyruvate <=> Succinate semialdehyde + L-Alanine (R10178, EC 2.6.1.96). Catalysed by 4-aminobutyrate---pyruvate transaminase: T8T21_16570.
3) Succinate semialdehyde <=> Succinate. Succinate semialdehyde + NAD+ + H2O <=> Succinate + NADH + H+ (R00713, EC 1.2.1.16). Catalysed by succinate-semialdehyde dehydrogenase / glutarate-semialdehyde dehydrogenase: T8T21_09610. Alternatively: Succinate semialdehyde + NADP+ + H2O <=> Succinate + NADPH + H+ (R00714, EC 1.2.1.16, 1.2.1.79). Catalysed by succinate-semialdehyde dehydrogenase / glutarate-semialdehyde dehydrogenase: T8T21_09610.

Methionine degradation (module M00035, partly present):
1) L-Methionine <=> S-Adenosyl-L-methionine. Orthophosphate + Diphosphate + S-Adenosyl-L-methionine <=> ATP + L-Methionine + H2O (R00177, EC 2.5.1.6). Catalysed by S-adenosylmethionine synthetase: metK (T8T21_14485).
2) S-Adenosyl-L-methionine <=> S-Adenosyl-L-homocysteine. S-Adenosyl-L-methionine + DNA cytosine <=> S-Adenosyl-L-homocysteine + 5-Methylcytosine in DNA (R04858, EC 2.1.1.37). Catalysed by DNA (cytosine-5)-methyltransferase 1: dcm (T8T21_03810).
3) S-Adenosyl-L-homocysteine <=> L-Homocysteine. S-Adenosyl-L-homocysteine + H2O <=> Adenosine + L-Homocysteine (R00192, EC 3.13.2.1). Catalysed by adenosylhomocysteinase: ahcY (T8T21_11085).
4) L-Serine + L-Homocysteine <=> L-Cystathionine. Reaction R01290. No gene is listed for this step.

Glucuronate degradation, glucuronate => pyruvate + glyceraldehyde-3P (module M00061, partly present):
1) D-Glucuronate <=> D-Fructuronate. Reaction R01482. No gene is listed for this step.
2) D-Fructuronate <=> D-Mannonate. Reaction R02454. No gene is listed for this step.
3) D-Mannonate <=> 2-Dehydro-3-deoxy-D-gluconate. D-Mannonate <=> 2-Dehydro-3-deoxy-D-gluconate + H2O (R05606, EC 4.2.1.8). Catalysed by mannonate dehydratase: uxuA (T8T21_18950); mannonate dehydratase: manD (T8T21_17065).
4) 2-Dehydro-3-deoxy-D-gluconate <=> 2-Dehydro-3-deoxy-6-phospho-D-gluconate. ATP + 2-Dehydro-3-deoxy-D-gluconate <=> ADP + 2-Dehydro-3-deoxy-6-phospho-D-gluconate (R01541, EC 2.7.1.45). Catalysed by 2-dehydro-3-deoxygluconokinase: T8T21_17045.
5) 2-Dehydro-3-deoxy-6-phospho-D-gluconate <=> Pyruvate + D-Glyceraldehyde 3-phosphate. Reaction R05605 (eda), as in step 4 of module M00008.

CMP-KDO biosynthesis, ribulose-5P => CMP-KDO (module M00063, partly present):
1) D-Ribulose 5-phosphate <=> D-Arabinose 5-phosphate. D-Arabinose 5-phosphate <=> D-Ribulose 5-phosphate (R01530, EC 5.3.1.13). Catalysed by arabinose-5-phosphate isomerase: T8T21_10785.
2) D-Arabinose 5-phosphate <=> 3-Deoxy-D-manno-octulosonate 8-phosphate. 3-Deoxy-D-manno-octulosonate 8-phosphate + Orthophosphate <=> Phosphoenolpyruvate + D-Arabinose 5-phosphate + H2O (R03254, EC 2.5.1.55). Catalysed by 2-dehydro-3-deoxyphosphooctonate aldolase (KDO 8-P synthase): kdsA (T8T21_15205).
3) 3-Deoxy-D-manno-octulosonate 8-phosphate <=> 3-Deoxy-D-manno-octulosonate. Reaction R03350. No gene is listed for this step.
4) 3-Deoxy-D-manno-octulosonate <=> CMP-3-deoxy-D-manno-octulosonate. CTP + 3-Deoxy-D-manno-octulosonate <=> Diphosphate + CMP-3-deoxy-D-manno-octulosonate (R03351, EC 2.7.7.38). Catalysed by 3-deoxy-manno-octulosonate cytidylyltransferase (CMP-KDO synthetase): T8T21_10845.

Pantothenate biosynthesis, valine/L-aspartate => pantothenate (module M00119, partly present):
1) L-Valine <=> 3-Methyl-2-oxobutanoic acid. Reaction R01214 (T8T21_10705), as in step 5 of module M00019.
2) 3-Methyl-2-oxobutanoic acid <=> 2-Dehydropantoate. 5,10-Methylenetetrahydrofolate + 3-Methyl-2-oxobutanoic acid + H2O <=> Tetrahydrofolate + 2-Dehydropantoate (R01226, EC 2.1.2.11). Catalysed by 3-methyl-2-oxobutanoate hydroxymethyltransferase: panB (T8T21_09190).
3) 2-Dehydropantoate <=> (R)-Pantoate. Reaction R02472. No gene is listed for this step.
4) New starting compound: L-Aspartate <=> beta-Alanine. Reaction R00489. No gene is listed for this step.
5) (R)-Pantoate + beta-Alanine <=> Pantothenate. ATP + (R)-Pantoate + beta-Alanine <=> AMP + Diphosphate + Pantothenate (R02473, EC 6.3.2.1). Catalysed by pantoate--beta-alanine ligase: panC (T8T21_09185).

Isoleucine biosynthesis, pyruvate => 2-oxobutanoate (module M00535, partly present):
1) Pyruvate <=> (R)-2-Methylmalate. Reaction R07399. No gene is listed for this step.
2) (R)-2-Methylmalate <=> 2-Methylmaleate. (R)-2-Methylmalate <=> 2-Methylmaleate + H2O (R03896, EC 4.2.1.35). Catalysed by 3-isopropylmalate/(R)-2-methylmalate dehydratase large subunit: leuC; 3-isopropylmalate/(R)-2-methylmalate dehydratase small subunit: leuD.
3) 2-Methylmaleate <=> D-erythro-3-Methylmalate. 2-Methylmaleate + H2O <=> D-erythro-3-Methylmalate (R03898, EC 4.2.1.35). Catalysed by 3-isopropylmalate/(R)-2-methylmalate dehydratase large subunit: leuC; 3-isopropylmalate/(R)-2-methylmalate dehydratase small subunit: leuD.
4) D-erythro-3-Methylmalate <=> 2-Oxobutanoate. 2-Oxobutanoate + CO2 + NADH + H+ <=> D-erythro-3-Methylmalate + NAD+ (R00994, EC 1.1.1.85). Catalysed by 3-isopropylmalate dehydrogenase: leuB.

Catechol ortho-cleavage, catechol => 3-oxoadipate (module M00568, partly present):
1) Catechol <=> cis,cis-Muconate. Catechol + Oxygen <=> cis,cis-Muconate (R00817, EC 1.13.11.1). Catalysed by catechol 1,2-dioxygenase: T8T21_16960.
2) cis,cis-Muconate <=> (S)-5-Oxo-2,5-dihydrofuran-2-acetate (R06989, EC 5.5.1.1). Catalysed by muconate cycloisomerase: T8T21_16905.
3) (S)-5-Oxo-2,5-dihydrofuran-2-acetate <=> 2-Oxo-2,3-dihydrofuran-5-acetate. Reaction R06990. No gene is listed for this step.
